B22L (wtscott31/megasphaera-mjr8396c-gem): Reactions with no subsystem (part 1 of 3)
Organism: an organism or community that the file does not name
388 reactions and 59 genes.

- H2O [cytosol] + ATP [cytosol] + L-Glutamate [extracellular space] => Phosphate [cytosol] + H+ [cytosol] + ADP [cytosol] + L-Glutamate [cytosol]. ATP phosphohydrolase (polar-amino-acid-importing) (EC 3.6.3.21), encoded by NZ_CP007443_1_494 or NZ_CP007443_1_599 or NZ_CP007443_1_600. MetaNetX MNXR100299.
- L-Glutamate [extracellular space] + H+ [extracellular space] <=> H+ [cytosol] + L-Glutamate [cytosol]. GLUt2, encoded by NZ_CP007443_1_1446.
- L-Glutamate [extracellular space] + Na+ [extracellular space] <=> L-Glutamate [cytosol] + Na+ [cytosol]. Na+/glutamate symport, encoded by NZ_CP007443_1_1446.
- 36.5027 H2O + 0.00443444 TPP + 41.3099 ATP + 0.00443444 NAD + 0.00443444 NADP + 0.302882 L-Glutamate + 0.302882 L-Glutamine + 0.00443444 FAD + 0.131708 L-Methionine + 0.00443444 S-Adenosyl-L-methionine + 0.00443444 CoA + 0.25153 L-Serine + 0.310489 L-Alanine + 0.172124 L-Aspartate + 0.475006 Glycine + 0.0434227 UTP + 0.065235 GTP + 0.37563 L-Lysine + 0.172124 L-Asparagine + 0.00729445 Sulfate + 0.00443444 Riboflavin + 0.0401912 CTP + 0.063239 L-Tryptophan + 0.204457 L-Phenylalanine + 0.128855 L-Tyrosine + 0.216819 L-Threonine + 0.0660919 L-Cysteine + 0.00443444 Tetrahydrofolate + 0.00443444 10-Formyltetrahydrofolate + 0.00443444 5-Methyltetrahydrofolate + 0.224427 L-Arginine + 0.403208 L-Leucine + 0.0142772 dATP + 0.00443444 Putrescine + 0.0950963 L-Histidine + 0.357086 L-Valine + 0.0277901 dCTP + 0.0277901 dGTP + 0.313818 L-Isoleucine + 0.0142772 TTP + 0.00189232 Bactoprenyl diphosphate + 0.00443444 Pyridoxal phosphate + 0.00443444 Heme + 0.00729445 Mn2+ + 0.00729445 Zn2+ + 0.186864 L-Proline + 0.00729445 Co2+ + 0.00443444 Spermidine + 0.00729445 fe3 + 0.00443444 ACP + 0.00729445 Ca2+ + 0.00729445 Cu2+ + 0.00729445 Fe2+ + 0.00729445 K+ + 0.00443444 GSH + 0.00443444 Menaquinone 8 + 0.00443444 2-Demethylmenaquinone 8 + 0.00729445 Mg + 0.00729445 Cl- + 0.00443444 Calomide + 0.00443444 Siroheme + 0.00868943 Phosphatidylglycerol dioctadecanoyl + 0.00868943 Stearoylcardiolipin (B. subtilis) + 0.00868943 Diisoheptadecanoylphosphatidylglycerol + 0.00868943 Isoheptadecanoylcardiolipin (B. subtilis) + 0.00868943 Dianteisoheptadecanoylphosphatidylglycerol + 0.00868943 Anteisoheptadecanoylcardiolipin (B. subtilis) + 0.00868943 phosphatidylethanolamine dioctadecanoyl + 0.00868943 Dianteisoheptadecanoylphosphatidylethanolamine + 0.00868943 Diisoheptadecanoylphosphatidylethanolamine + 0.00189232 tcam + 0.00189232 Peptidoglycan polymer (n subunits) + 0.00189232 glycerol teichoic acid (n=45), linked, unsubstituted + 0.00189232 glycerol teichoic acid (n=45), linked, D-ala substituted + 0.00189232 glycerol teichoic acid (n=45), linked, glucose substituted + 0.00189232 Stearoyllipoteichoic acid (n=24), linked, unsubstituted + 0.00189232 Isoheptadecanoyllipoteichoic acid (n=24), linked, unsubstituted + 0.00189232 Anteisoheptadecanoyllipoteichoic acid (n=24), linked, unsubstituted + 0.00189232 Stearoyllipoteichoic acid (n=24), linked, glucose substituted + 0.00189232 Isoheptadecanoyllipoteichoic acid (n=24), linked, glucose substituted + 0.00189232 Anteisoheptadecanoyllipoteichoic acid (n=24), linked, glucose substituted + 0.00189232 Stearoyllipoteichoic acid (n=24), linked, N-acetyl-D-glucosamine + 0.00189232 Isoheptadecanoyllipoteichoic acid (n=24), linked, N-acetyl-D-glucosamine + 0.00189232 Anteisoheptadecanoyllipoteichoic acid (n=24), linked, N-acetyl-D-glucosamine + 0.00189232 Stearoyllipoteichoic acid (n=24), linked, D-alanine substituted + 0.00189232 Isoheptadecanoyllipoteichoic acid (n=24), linked, D-alanine substituted + 0.00189232 Anteisoheptadecanoyllipoteichoic acid (n=24), linked, D-alanine substituted => 0.285899 PPi + 41.2497 Phosphate + 41.257 H+ + 41.257 ADP + 0.00443444 apo-ACP + 0.00443444 Dimethylbenzimidazole + 0.00443444 Cobinamide + 0.00756929 Peptidoglycan polymer (n-1 subunits) + Biomass in the cytosol. Bacterial Gram-positive biomass reaction, no gene assigned.
- Nicotinate ribonucleotide + Dimethylbenzimidazole <=> H+ + Niacin + alpha-Ribazole 5'-phosphate in the cytosol. Nicotinate-nucleotide:dimethylbenzimidazole phospho-D-ribosyltransferase (EC 2.4.2.21), no gene assigned. KEGG R04148; MetaNetX MNXR101979.
- H2O + alpha-Ribazole 5'-phosphate => Phosphate + alpha-Ribazole in the cytosol. alpha-ribazole 5-phosphate phosphatase (EC 3.1.3.73), no gene assigned. KEGG R04594; MetaNetX MNXR104116.
- alpha-Ribazole + Adenosylcobinamide-GDP <=> H+ + GMP + Calomide in the cytosol. Adenosylcobalamin 5'-phosphate synthase (EC 2.7.8.26), no gene assigned. KEGG R05223; MetaNetX MNXR95469.
- ATP + Cobinamide <=> Triphosphate + Adenosyl cobinamide in the cytosol. ATP:cobinamide Cobeta-adenosyltransferase (EC 2.5.1.17), no gene assigned.
- ATP + Adenosyl cobinamide => H+ + ADP + Adenosyl cobinamide phosphate in the cytosol. Adenosyl cobinamide kinase (EC 2.7.1.156), no gene assigned. KEGG R05221; MetaNetX MNXR95465.
- GTP + Adenosyl cobinamide phosphate <=> PPi + Adenosylcobinamide-GDP in the cytosol. Adenosyl cobinamide phosphate guanyltransferase (EC 2.7.7.62), no gene assigned. KEGG R05222; MetaNetX MNXR95216.
- Peptidoglycan polymer (n-1 subunits) + Prenol-45n teichoic acid <=> H+ + Undecaprenylphosphate + glycerol teichoic acid (n=45), linked, unsubstituted in the cytosol. Teichoic acid (unsubstituted) export (EC 7.5.2.4), no gene assigned.
- UDP-N-acetylglucosamine + Undecaprenylphosphate <=> UMP + Undecaprenyl diphospho N-acetyl-glucosamine in the cytosol. UDP-N-acetyl-D-glucosamine:undecaprenyl-phosphate N-acetyl-D-glucosamine phosphotransferase (EC 2.7.8.33), no gene assigned.
- H2O + 30 UDP-glucose + 30 UDP-N-acetyl-D-galactosamine <=> 30 H+ + 30 UMP + 30 UDP + tcam in the cytosol. TECA4S, no gene assigned.
- UDP-N-acetyl-D-mannosamine + Undecaprenyl diphospho N-acetyl-glucosamine <=> UDP + N-Acetyl-beta-D-mannosaminyl-1,4-N-acetyl-D- glucosaminyldiphosphoundecaprenol in the cytosol. UDP-N-acetyl-D-mannosamine:N-acetyl-beta-D-glucosaminyldiphosphoundecaprenol beta-1,4-N-acetylmannosaminyltransferase (EC 2.4.1.187), no gene assigned. MetaNetX MNXR109685.
- 45 CDPglycerol + N-Acetyl-beta-D-mannosaminyl-1,4-N-acetyl-D- glucosaminyldiphosphoundecaprenol <=> 45 H+ + 45 CMP + Prenol-45n teichoic acid in the cytosol. CDP-glycerol:poly(glycerophosphate) glycerophosphotransferase (EC 2.7.8.12), no gene assigned.
- 45 ATP + 45 D-Alanine + Prenol-45n teichoic acid => 45 PPi + 90 H+ + 45 AMP + Prenol-45n teichoic acid-alanine substituted in the cytosol. D-alanine-poly(phosphoribitol) ligase (EC 6.1.1.13), no gene assigned.
- Peptidoglycan polymer (n-1 subunits) + Prenol-45n teichoic acid-alanine substituted <=> H+ + Undecaprenylphosphate + glycerol teichoic acid (n=45), linked, D-ala substituted in the cytosol. Teichoic acid (D-alanine substituted) export (EC 7.5.2.4), no gene assigned.
- Peptidoglycan polymer (n-1 subunits) + Prenol-45n teichoic acid-glucose substituted <=> H+ + Undecaprenylphosphate + glycerol teichoic acid (n=45), linked, glucose substituted in the cytosol. Teichoic acid (glucose substituted) export (EC 7.5.2.4), no gene assigned.
- 45 UDP-glucose + Prenol-45n teichoic acid <=> 45 UDP + Prenol-45n teichoic acid-glucose substituted in the cytosol. Poly(glycerol-phosphate) alpha-glucosyltransferase (EC 2.4.1.52), no gene assigned.
- Undecaprenyl-diphospho-N-acetylmuramoyl--N-acetylglucosamine-L-ala-D-glu-meso-2-6-diaminopimeloyl-D-ala-D-ala + Peptidoglycan polymer (n-1 subunits) <=> Bactoprenyl diphosphate + Peptidoglycan polymer (n subunits) in the cytosol. Peptidoglycan subunit synthesis, no gene assigned.
- ATP + L-Glutamate + L-Cysteine => Phosphate + H+ + ADP + gamma-Glutamylcysteine in the cytosol. L-Glutamate:L-cysteine gamma-ligase (ADP-forming) (EC 6.3.2.2), no gene assigned. KEGG R00894; MetaNetX MNXR100074.
- ATP + Glycine + gamma-Glutamylcysteine => Phosphate + H+ + ADP + GSH in the cytosol. gamma-L-Glutamyl-L-cysteine:glycine ligase (ADP-forming) (EC 6.3.2.3), no gene assigned. KEGG R00497; MetaNetX MNXR100450.
- NAD + 2 GSH <=> H+ + NADH + Oxidized glutathione in the cytosol. glutathione:NAD+ oxidoreductase (EC 1.8.1.7), no gene assigned. KEGG R00094; MetaNetX MNXR100097.
- Protein dithiol + Oxidized glutathione <=> 2 GSH + Protein disulfide in the cytosol. Glutathione:protein-disulfide oxidoreductase (EC 1.8.4.2), no gene assigned. KEGG R03915; MetaNetX MNXR100445.
- 2-Oxoglutarate + LL-2,6-Diaminopimelate <=> H2O + H+ + L-Glutamate + tetrahydrodipicolinate in the cytosol. LL-2,6-diaminoheptanedioate:2-oxoglutarate aminotransferase (EC 2.6.1.83), no gene assigned. KEGG R07613; MetaNetX MNXR97144.
- 2-Oxoglutarate + beta-Alanine <=> L-Glutamate + 3-Oxopropanoate in the cytosol. beta-alanine:2-oxoglutarate aminotransferase (EC 2.6.1.120), no gene assigned. KEGG R00908; MetaNetX MNXR95862.
- NADP + CoA + 3-Oxopropanoate => CO2 + NADPH + Acetyl-CoA in the cytosol. 3-Oxopropanoate:NADP+ oxidoreductase (decarboxylating, CoA-acetylating) (EC 1.2.1.18), no gene assigned. KEGG R00706; MetaNetX MNXR106650.
- H2O + Pyruvate + Acetyl-CoA => H+ + CoA + D-Citramalate in the cytosol. rxn05109 (EC 2.3.3.21), no gene assigned. KEGG R07399; MetaNetX MNXR111048.
- Acetyl-CoA + L-Serine => CoA + O-Acetyl-L-serine in the cytosol. acetyl-CoA:L-serine O-acetyltransferase (EC 2.3.1.30), no gene assigned. KEGG R00586; MetaNetX MNXR104275.
- H2O [cytosol] + ATP [cytosol] + D-Glucose [extracellular space] => Phosphate [cytosol] + H+ [cytosol] + D-Glucose [cytosol] + ADP [cytosol]. D-Glucose-ABC transport (EC 7.5.2.-), encoded by NZ_CP007443_1_1713. MetaNetX MNXR100236.
- D-Glucose + NADP => H+ + NADPH + Gluconolactone in the cytosol. D-glucose:NADP+ 1-oxidoreductase (EC 1.1.1.119, 1.1.1.360), no gene assigned. KEGG R07147; MetaNetX MNXR110846.
- H2O [cytosol] + Gluconolactone [cytosol] => H+ [extracellular space] + GLCN [cytosol]. gluconolactonase (EC 3.1.1.17), no gene assigned. KEGG R01519; MetaNetX MNXR107037.
- H+ [extracellular space] + GLCN [extracellular space] <=> H+ [cytosol] + GLCN [cytosol]. D-gluconate transport via proton symport, reversible, encoded by NZ_CP007443_1_208. MetaNetX MNXR100209.
- ATP + GLCN => H+ + ADP + 6-Phospho-D-gluconate in the cytosol. ATP:D-Gluconate 6-phosphotransferase (EC 2.7.1.12), no gene assigned. KEGG R01737; MetaNetX MNXR100390.
- beta-D-Glucose + NADP <=> H+ + NADPH + Gluconolactone in the cytosol. beta-D-Glucose:NADP+ 1-oxoreductase (EC 1.1.1.119, 1.1.1.360), no gene assigned. KEGG R01521; MetaNetX MNXR107039.
- H2O [cytosol] + ATP [cytosol] + Mn2+ [extracellular space] => Phosphate [cytosol] + H+ [cytosol] + ADP [cytosol] + Mn2+ [cytosol]. ABC-type manganese permease complex (EC 3.6.3.35, 3.A.1.15.-, 7.2.2.c), encoded by NZ_CP007443_1_1701.
- 2 H+ [cytosol] + Mn2+ [extracellular space] <=> Mn2+ [cytosol] + 2 H+ [extracellular space]. manganese transport in via proton antiport (EC 2.A.55.-.-), no gene assigned.
- H2O [cytosol] + ATP [cytosol] + L-Aspartate [extracellular space] => Phosphate [cytosol] + H+ [cytosol] + ADP [cytosol] + L-Aspartate [cytosol]. ATP phosphohydrolase (polar-amino-acid-importing) (EC 3.6.3.21), encoded by NZ_CP007443_1_494 or NZ_CP007443_1_599 or NZ_CP007443_1_600. MetaNetX MNXR96103.
- L-Aspartate [extracellular space] + H+ [extracellular space] <=> H+ [cytosol] + L-Aspartate [cytosol]. Aspartate-H+ symport, no gene assigned.
- H2O [cytosol] + ATP [cytosol] + L-Glutamine [extracellular space] => Phosphate [cytosol] + H+ [cytosol] + ADP [cytosol] + L-Glutamine [cytosol]. ATP phosphohydrolase (polar-amino-acid-importing) (EC 3.6.3.21, 7.4.2.1), encoded by NZ_CP007443_1_494 or NZ_CP007443_1_524 or NZ_CP007443_1_598 or NZ_CP007443_1_599 or NZ_CP007443_1_600. MetaNetX MNXR100258.
- L-Glutamine [extracellular space] + Na+ [extracellular space] <=> L-Glutamine [cytosol] + Na+ [cytosol]. Na+ Glutamine symporter, no gene assigned.
- H2O [cytosol] + ATP [cytosol] + Glycerol-3-phosphate [extracellular space] => Phosphate [cytosol] + H+ [cytosol] + ADP [cytosol] + Glycerol-3-phosphate [cytosol]. ATP phosphohydrolase (glycerol-3-phosphate-importing) (EC 3.6.3.20, 7.6.2.j), encoded by NZ_CP007443_1_1713. MetaNetX MNXR100320.
- CTP + Glycerol-3-phosphate <=> PPi + CDPglycerol in the cytosol. CTP:sn-glycerol-3-phosphate cytidylyltransferase (EC 2.7.7.39), no gene assigned. KEGG R00856; MetaNetX MNXR99872.
- 24 CDPglycerol + Diglucosyl-1,2 distearoylglycerol <=> 24 H+ + 24 CMP + Stearoyllipoteichoic acid (n=24), linked, unsubstituted in the cytosol. stearoyl-lipoteichoic acid synthesis (n=24), linked, unsubstituted (EC 2.7.8.12), no gene assigned.
- 24 UDP-glucose + Stearoyllipoteichoic acid (n=24), linked, unsubstituted <=> 24 UDP + Stearoyllipoteichoic acid (n=24), linked, glucose substituted in the cytosol. stearoyl-lipoteichoic acid synthesis (n=24), linked, glucose substituted (EC 2.4.1.52), no gene assigned.
- 24 UDP-N-acetylglucosamine + Stearoyllipoteichoic acid (n=24), linked, unsubstituted <=> 24 UDP + Stearoyllipoteichoic acid (n=24), linked, N-acetyl-D-glucosamine in the cytosol. stearoyl-lipoteichoic acid synthesis (n=24), linked, N-acetylglucosamine substituted (EC 2.7.8.-), no gene assigned.
- 24 ATP + 24 D-Alanine + Stearoyllipoteichoic acid (n=24), linked, unsubstituted => 24 PPi + 48 H+ + 24 AMP + Stearoyllipoteichoic acid (n=24), linked, D-alanine substituted in the cytosol. stearoyl-lipoteichoic acid synthesis (n=24), unlinked, D-alanine substituted, no gene assigned.
- 24 CDPglycerol + Diglucosyl-1,2 diisoheptadecanoylglycerol <=> 24 H+ + 24 CMP + Isoheptadecanoyllipoteichoic acid (n=24), linked, unsubstituted in the cytosol. isoheptadecanoyl-lipoteichoic acid synthesis (n=24), linked, unsubstituted (EC 2.7.8.12), no gene assigned.
- 24 UDP-glucose + Isoheptadecanoyllipoteichoic acid (n=24), linked, unsubstituted <=> 24 UDP + Isoheptadecanoyllipoteichoic acid (n=24), linked, glucose substituted in the cytosol. isoheptadecanoyl-lipoteichoic acid synthesis (n=24), linked, glucose substituted (EC 2.4.1.52), no gene assigned.
- 24 UDP-N-acetylglucosamine + Isoheptadecanoyllipoteichoic acid (n=24), linked, unsubstituted <=> 24 UDP + Isoheptadecanoyllipoteichoic acid (n=24), linked, N-acetyl-D-glucosamine in the cytosol. isoheptadecanoyl-lipoteichoic acid synthesis (n=24), linked, N-acetylglucosamine substituted (EC 2.7.8.-), no gene assigned.
- 24 ATP + 24 D-Alanine + Isoheptadecanoyllipoteichoic acid (n=24), linked, unsubstituted => 24 PPi + 48 H+ + 24 AMP + Isoheptadecanoyllipoteichoic acid (n=24), linked, D-alanine substituted in the cytosol. isoheptadecanoyl-lipoteichoic acid synthesis (n=24), unlinked, D-alanine substituted, no gene assigned.
- 24 CDPglycerol + Diglucosyl-1,2 dianteisoheptadecanoylglycerol <=> 24 H+ + 24 CMP + Anteisoheptadecanoyllipoteichoic acid (n=24), linked, unsubstituted in the cytosol. anteisoheptadecanoyl-lipoteichoic acid synthesis (n=24), linked, unsubstituted (EC 2.7.8.12), no gene assigned.
- 24 UDP-glucose + Anteisoheptadecanoyllipoteichoic acid (n=24), linked, unsubstituted <=> 24 UDP + Anteisoheptadecanoyllipoteichoic acid (n=24), linked, glucose substituted in the cytosol. anteisoheptadecanoyl-lipoteichoic acid synthesis (n=24), linked, glucose substituted (EC 2.4.1.52), no gene assigned.
- 24 UDP-N-acetylglucosamine + Anteisoheptadecanoyllipoteichoic acid (n=24), linked, unsubstituted <=> 24 UDP + Anteisoheptadecanoyllipoteichoic acid (n=24), linked, N-acetyl-D-glucosamine in the cytosol. anteisoheptadecanoyl-lipoteichoic acid synthesis (n=24), linked, N-acetylglucosamine substituted (EC 2.7.8.-), no gene assigned.
- 24 ATP + 24 D-Alanine + Anteisoheptadecanoyllipoteichoic acid (n=24), linked, unsubstituted => 24 PPi + 48 H+ + 24 AMP + Anteisoheptadecanoyllipoteichoic acid (n=24), linked, D-alanine substituted in the cytosol. anteisoheptadecanoyl-lipoteichoic acid synthesis (n=24), unlinked, D-alanine substituted, no gene assigned.
- Glycerol-3-phosphate + Octadecanoyl-ACP => ACP + 1-octadecanoyl-sn-glycerol 3-phosphate in the cytosol. glycerol-3-phosphate acyltransferase (C18:0) (EC 2.3.1.15), no gene assigned.
- H+ + Octadecanoyl-ACP + 1-octadecanoyl-sn-glycerol 3-phosphate => ACP + 1,2-dioctadecanoyl-sn-glycerol 3-phosphate in the cytosol. 1-octadecanoyl-sn-glycerol 3-phosphate O-acyltransferase (n-C18:0) (EC 2.3.1.51), no gene assigned.
- CTP + 1,2-dioctadecanoyl-sn-glycerol 3-phosphate => PPi + H+ + CDP-1,2-dioctadecanoylglycerol in the cytosol. CDP-diacylglycerol synthetase (n-C18:0) (EC 2.7.7.41), no gene assigned.
- Glycerol-3-phosphate + CDP-1,2-dioctadecanoylglycerol => CMP + Phosphatidylglycerophosphate dioctadecanoyl in the cytosol. Phosphatidylglycerol synthase (n-C18:0) (EC 2.7.8.5), no gene assigned.
- H2O + Phosphatidylglycerophosphate dioctadecanoyl => Phosphate + H+ + Phosphatidylglycerol dioctadecanoyl in the cytosol. phosphatidylglycerol phosphate phosphatase (n-C18:0) (EC 3.1.3.27), no gene assigned.
- 2 Phosphatidylglycerol dioctadecanoyl <=> Glycerol + Stearoylcardiolipin (B. subtilis) in the cytosol. stearoyl-cardiolipin synthase, no gene assigned.
- 2 Diisoheptadecanoylphosphatidylglycerol <=> Glycerol + Isoheptadecanoylcardiolipin (B. subtilis) in the cytosol. isoheptadecanoyl-cardiolipin synthase, no gene assigned.
- 2 Dianteisoheptadecanoylphosphatidylglycerol <=> Glycerol + Anteisoheptadecanoylcardiolipin (B. subtilis) in the cytosol. anteisoheptadecanoyl-cardiolipin synthase, no gene assigned.
- NAD + Glycerol <=> H+ + NADH + Glycerone in the cytosol. glycerol:NAD+ 2-oxidoreductase (EC 1.1.1.6), no gene assigned. KEGG R01034; MetaNetX MNXR100326.
- L-Serine + CDP-1,2-dioctadecanoylglycerol => 2 H+ + CMP + phosphatidylserine dioctadecanoyl in the cytosol. Phosphatidylserine syntase (n-C18:0) (EC 2.7.8.8), no gene assigned.
- 2 H+ + phosphatidylserine dioctadecanoyl => CO2 + phosphatidylethanolamine dioctadecanoyl in the cytosol. Phosphatidylserine decarboxylase (n-C18:0) (EC 4.1.1.65), no gene assigned.
- H2O + 1,2-dioctadecanoyl-sn-glycerol 3-phosphate => Phosphate + H+ + 1,2-Diacyl-sn-glycerol dioctadecanoyl in the cytosol. Phosphatidate phosphatase (n-C18:0) (EC 3.1.3.4), no gene assigned.
- UDP-glucose + 1,2-Diacyl-sn-glycerol dioctadecanoyl <=> UDP + Monoglucosyl-1,2 distearoylglycerol in the cytosol. stearoyl-UDP-glucosyltransferase (monoglucosyl), no gene assigned.
- UDP-glucose + Monoglucosyl-1,2 distearoylglycerol <=> UDP + Diglucosyl-1,2 distearoylglycerol in the cytosol. stearoyl-UDP-glucosyltransferase (diglucosyl), no gene assigned.
- Glycerol-3-phosphate + fa11coa => CoA + 1-isoheptadecanoyl-sn-glycerol 3-phosphate in the cytosol. isoheptadecanoyl-glycerol-3-phosphate O-acyltransferase (EC 2.3.1.15), no gene assigned.
- fa11coa + 1-isoheptadecanoyl-sn-glycerol 3-phosphate => H+ + CoA + 1,2-diisoheptadecanoyl-sn-glycerol 3-phosphate in the cytosol. isoheptadecanoyl-1-acylglycerol-3-phosphate O-acyltransferase (EC 2.3.1.51), no gene assigned.
- CTP + 1,2-diisoheptadecanoyl-sn-glycerol 3-phosphate <=> PPi + H+ + CDP-1,2-diisoheptadecanoylglycerol in the cytosol. isoheptadecanoyl-phosphatidate cytidylyltransferase (EC 2.7.7.41), no gene assigned.
- L-Serine + CDP-1,2-diisoheptadecanoylglycerol => 2 H+ + CMP + Diisoheptadecanoylphosphatidylserine in the cytosol. isoheptadecanoyl-CDPdiacylglycerol-serine O-phosphatidyltransferase (EC 2.7.8.8), no gene assigned.
- 2 H+ + Diisoheptadecanoylphosphatidylserine <=> CO2 + Diisoheptadecanoylphosphatidylethanolamine in the cytosol. isoheptadecanoyl-phosphatidylserine decarboxylase (EC 4.1.1.65), no gene assigned.
- Glycerol-3-phosphate + CDP-1,2-diisoheptadecanoylglycerol <=> CMP + Diisoheptadecanoylphosphatidylglycerophosphate in the cytosol. isoheptadecanoyl-CDPdiacylglycerol:sn-glycerol-3-phosphate 3-phosphatidyltransferase (EC 2.7.8.5), no gene assigned.
- H2O + Diisoheptadecanoylphosphatidylglycerophosphate => Phosphate + H+ + Diisoheptadecanoylphosphatidylglycerol in the cytosol. isoheptadecanoyl-Phosphatidylglycerophosphate phosphohydrolase (EC 3.1.3.27), no gene assigned.
- H2O + 1,2-diisoheptadecanoyl-sn-glycerol 3-phosphate => Phosphate + H+ + 1,2-Diisoheptadecanoyl-sn-glycerol in the cytosol. isoheptadecanoyl-phosphatidic acid phosphatase (EC 3.1.3.4), no gene assigned.
- UDP-glucose + 1,2-Diisoheptadecanoyl-sn-glycerol <=> UDP + Monoglucosyl-1,2 diisoheptadecanoylglycerol in the cytosol. isoheptadecanoyl-UDP-glucosyltransferase (monoglucosyl), no gene assigned.
- UDP-glucose + Monoglucosyl-1,2 diisoheptadecanoylglycerol <=> UDP + Diglucosyl-1,2 diisoheptadecanoylglycerol in the cytosol. isoheptadecanoyl-UDP-glucosyltransferase (diglucosyl), no gene assigned.
- Glycerol-3-phosphate + fa12coa => CoA + 1-anteisoheptadecanoyl-sn-glycerol 3-phosphate in the cytosol. anteisoheptadecanoyl-glycerol-3-phosphate O-acyltransferase (EC 2.3.1.15), no gene assigned.
- fa12coa + 1-anteisoheptadecanoyl-sn-glycerol 3-phosphate => H+ + CoA + 1,2-dianteisoheptadecanoyl-sn-glycerol 3-phosphate in the cytosol. anteisoheptadecanoyl-1-acylglycerol-3-phosphate O-acyltransferase (EC 2.3.1.51), no gene assigned.
- CTP + 1,2-dianteisoheptadecanoyl-sn-glycerol 3-phosphate <=> PPi + H+ + CDP-1,2-dianteisoheptadecanoylglycerol in the cytosol. anteisoheptadecanoyl-phosphatidate cytidylyltransferase (EC 2.7.7.41), no gene assigned.
- L-Serine + CDP-1,2-dianteisoheptadecanoylglycerol => 2 H+ + CMP + Dianteisoheptadecanoylphosphatidylserine in the cytosol. anteisoheptadecanoyl-CDPdiacylglycerol-serine O-phosphatidyltransferase (EC 2.7.8.8), no gene assigned.
- 2 H+ + Dianteisoheptadecanoylphosphatidylserine <=> CO2 + Dianteisoheptadecanoylphosphatidylethanolamine in the cytosol. anteisoheptadecanoyl-phosphatidylserine decarboxylase (EC 4.1.1.65), no gene assigned.
- Glycerol-3-phosphate + CDP-1,2-dianteisoheptadecanoylglycerol <=> CMP + Dianteisoheptadecanoylphosphatidylglycerophosphate in the cytosol. anteisoheptadecanoyl-CDPdiacylglycerol:sn-glycerol-3-phosphate 3-phosphatidyltransferase (EC 2.7.8.5), no gene assigned.
- H2O + Dianteisoheptadecanoylphosphatidylglycerophosphate => Phosphate + H+ + Dianteisoheptadecanoylphosphatidylglycerol in the cytosol. anteisoheptadecanoyl-Phosphatidylglycerophosphate phosphohydrolase (EC 3.1.3.27), no gene assigned.
- H2O + 1,2-dianteisoheptadecanoyl-sn-glycerol 3-phosphate => Phosphate + H+ + 1,2-Dianteisoheptadecanoyl-sn-glycerol in the cytosol. anteisoheptadecanoyl-phosphatidic acid phosphatase (EC 3.1.3.4), no gene assigned.
- UDP-glucose + 1,2-Dianteisoheptadecanoyl-sn-glycerol <=> UDP + Monoglucosyl-1,2 dianteisoheptadecanoylglycerol in the cytosol. anteisoheptadecanoyl-UDP-glucosyltransferase (monoglucosyl), no gene assigned.
- UDP-glucose + Monoglucosyl-1,2 dianteisoheptadecanoylglycerol <=> UDP + Diglucosyl-1,2 dianteisoheptadecanoylglycerol in the cytosol. anteisoheptadecanoyl-UDP-glucosyltransferase (diglucosyl), no gene assigned.
- H2O [cytosol] + ATP [cytosol] + Galactose [extracellular space] => Phosphate [cytosol] + H+ [cytosol] + ADP [cytosol] + Galactose [cytosol]. D-galactose transport via ABC system, encoded by NZ_CP007443_1_1713. MetaNetX MNXR100023.
- Galactose [extracellular space] + H+ [extracellular space] <=> H+ [cytosol] + Galactose [cytosol]. D-galactose transport in via proton symport, encoded by NZ_CP007443_1_1347 or NZ_CP007443_1_1492 or NZ_CP007443_1_1727. MetaNetX MNXR100026.
- H2O [cytosol] + ATP [cytosol] + L-Proline [extracellular space] => Phosphate [cytosol] + H+ [cytosol] + ADP [cytosol] + L-Proline [cytosol]. nonpolar-amino-acid-transporting ATPase (EC 3.6.3.22), encoded by NZ_CP007443_1_466 or NZ_CP007443_1_60. MetaNetX MNXR103210.
- L-Proline [extracellular space] + Na+ [extracellular space] <=> L-Proline [cytosol] + Na+ [cytosol]. Na+/Proline-L symporter, encoded by NZ_CP007443_1_16 or NZ_CP007443_1_1625 or NZ_CP007443_1_69 or NZ_CP007443_1_85 or NZ_CP007443_1_98. MetaNetX MNXR103197.
- L-Proline [extracellular space] + H+ [extracellular space] <=> H+ [cytosol] + L-Proline [cytosol]. L-proline transport in via proton symport, encoded by NZ_CP007443_1_16 or NZ_CP007443_1_1625 or NZ_CP007443_1_69 or NZ_CP007443_1_85 or NZ_CP007443_1_98. MetaNetX MNXR103211.
- H+ [extracellular space] + L-Proline [periplasm] <=> H+ [cytosol] + L-Proline [cytosol]. transport of l-proline [extraorganism-cytosol](secondary symport), encoded by NZ_CP007443_1_16 or NZ_CP007443_1_1625 or NZ_CP007443_1_69 or NZ_CP007443_1_85 or NZ_CP007443_1_98.
- H2O [cytosol] + ATP [cytosol] + Xylose [extracellular space] => Phosphate [cytosol] + H+ [cytosol] + ADP [cytosol] + Xylose [cytosol]. D-xylose transport via ABC system, encoded by NZ_CP007443_1_1713.
- Xylose [extracellular space] + H+ [extracellular space] <=> H+ [cytosol] + Xylose [cytosol]. D-xylose transport in via proton symport, no gene assigned.
- H2O [cytosol] + ATP [cytosol] + L-Valine [extracellular space] => Phosphate [cytosol] + H+ [cytosol] + ADP [cytosol] + L-Valine [cytosol]. nonpolar-amino-acid-transporting ATPase (EC 3.6.3.22), encoded by NZ_CP007443_1_463 or NZ_CP007443_1_494 or NZ_CP007443_1_524 or NZ_CP007443_1_599 or NZ_CP007443_1_600. MetaNetX MNXR105187.
- L-Valine [extracellular space] + Na+ [extracellular space] <=> L-Valine [cytosol] + Na+ [cytosol]. L-valine transport in via sodium symport, encoded by NZ_CP007443_1_1625 or NZ_CP007443_1_307 or NZ_CP007443_1_512. MetaNetX MNXR105189.
- L-Valine [extracellular space] + H+ [extracellular space] <=> H+ [cytosol] + L-Valine [cytosol]. L-valine transport in via proton symport, encoded by NZ_CP007443_1_1625 or NZ_CP007443_1_307 or NZ_CP007443_1_512.
- H2O [cytosol] + ATP [cytosol] + Spermidine [extracellular space] => Phosphate [cytosol] + H+ [cytosol] + ADP [cytosol] + Spermidine [cytosol]. spermidine transport via ABC system (EC 3.6.3.31), encoded by NZ_CP007443_1_1713 or NZ_CP007443_1_199. MetaNetX MNXR104494.
- H2O [cytosol] + ATP [cytosol] + Thiamin [extracellular space] => Phosphate [cytosol] + H+ [cytosol] + ADP [cytosol] + Thiamin [cytosol]. thiamine transport via ABC system (EC 7.6.2.p), no gene assigned. MetaNetX MNXR104827.
- ATP + Thiamin => H+ + TPP + AMP in the cytosol. ATP:thiamine diphosphotransferase (EC 2.7.6.2), no gene assigned. KEGG R00619; MetaNetX MNXR104886.
- TPP + Acetaldehyde <=> 2-Hydroxyethyl-ThPP in the cytosol. rxn00544 (EC 4.1.1.1), no gene assigned. KEGG R00755; MetaNetX MNXR102421.
- H2O + Thiamin => H+ + Toxopyrimidine + 4-Methyl-5--2-hydroxyethyl-thiazole in the cytosol. Thiamin hydrolase (EC 3.5.99.2), no gene assigned. KEGG R02133; MetaNetX MNXR104901.
- H2O [cytosol] + ATP [cytosol] + fe3 [extracellular space] => Phosphate [cytosol] + H+ [cytosol] + ADP [cytosol] + fe3 [cytosol]. ATP phosphohydrolase (ferric-ion-transporting) (EC 3.6.3.30, 7.2.2.e), encoded by NZ_CP007443_1_1437 or NZ_CP007443_1_614. MetaNetX MNXR99525.
- H+ [extracellular space] + Uracil [extracellular space] <=> H+ [cytosol] + Uracil [cytosol]. Uracil permease (EC 2.A.40.-.-), encoded by NZ_CP007443_1_669. MetaNetX MNXR105148.
- H+ [extracellular space] + Uracil [periplasm] <=> H+ [cytosol] + Uracil [cytosol]. transport of uracil [extraorganism-cytosol](secondary symport), encoded by NZ_CP007443_1_669.
- Phosphate + Deoxyuridine <=> Uracil + deoxyribose-1-phosphate in the cytosol. deoxyuridine:orthophosphate 2-deoxy-D-ribosyltransferase (EC 2.4.2.1), no gene assigned. KEGG R02484; MetaNetX MNXR97818.